Transport [c, vm] in Saccharomyces cerevisiae S288C
Subsystem of The Consensus Genome-Scale Metabolic Model of Yeast (hongzhonglu/digital_cell_course), a genome-scale metabolic model of Saccharomyces cerevisiae S288C. It holds 13 reactions.

reaction | equation | compartment | EC | gene rule | PMID
H2O transport, cytoplasm-vacuolar membrane | H2O [cytoplasm] ⇌ H2O [vacuolar membrane] | several | - | - | -
H+ transport, cytoplasm-vacuolar membrane | H+ [cytoplasm] ⇌ H+ [vacuolar membrane] | several | - | - | -
ATP transport, cytoplasm-vacuolar membrane | ATP [cytoplasm] ⇌ ATP [vacuolar membrane] | several | - | - | -
ADP transport, cytoplasm-vacuolar membrane | ADP [cytoplasm] ⇌ ADP [vacuolar membrane] | several | - | - | -
carbon dioxide transport, cytoplasm-vacuolar membrane | CO2 [cytoplasm] ⇌ CO2 [vacuolar membrane] | several | - | - | -
1-phosphatidyl-1D-myo-inositol 3,5-bisphosphate (1-16:0, 2-16:1) transport, vacuolar membrane-cytoplasm | 1-phosphatidyl-1D-myo-inositol 3,5-bisphosphate (1-16:0, 2-16:1) [vacuolar membrane] ⇌ 1-phosphatidyl-1D-myo-inositol 3,5-bisphosphate (1-16:0, 2-16:1) [cytoplasm] | several | - | - | -
1-phosphatidyl-1D-myo-inositol 3,5-bisphosphate (1-16:1, 2-16:1) transport, vacuolar membrane-cytoplasm | 1-phosphatidyl-1D-myo-inositol 3,5-bisphosphate (1-16:1, 2-16:1) [vacuolar membrane] ⇌ 1-phosphatidyl-1D-myo-inositol 3,5-bisphosphate (1-16:1, 2-16:1) [cytoplasm] | several | - | - | -
1-phosphatidyl-1D-myo-inositol 3,5-bisphosphate (1-18:0, 2-16:1) transport, vacuolar membrane-cytoplasm | 1-phosphatidyl-1D-myo-inositol 3,5-bisphosphate (1-18:0, 2-16:1) [vacuolar membrane] ⇌ 1-phosphatidyl-1D-myo-inositol 3,5-bisphosphate (1-18:0, 2-16:1) [cytoplasm] | several | - | - | -
1-phosphatidyl-1D-myo-inositol 3,5-bisphosphate (1-18:1, 2-16:1) transport, vacuolar membrane-cytoplasm | 1-phosphatidyl-1D-myo-inositol 3,5-bisphosphate (1-18:1, 2-16:1) [vacuolar membrane] ⇌ 1-phosphatidyl-1D-myo-inositol 3,5-bisphosphate (1-18:1, 2-16:1) [cytoplasm] | several | - | - | -
1-phosphatidyl-1D-myo-inositol 3,5-bisphosphate (1-16:0, 2-18:1) transport, vacuolar membrane-cytoplasm | 1-phosphatidyl-1D-myo-inositol 3,5-bisphosphate (1-16:0, 2-18:1) [vacuolar membrane] ⇌ 1-phosphatidyl-1D-myo-inositol 3,5-bisphosphate (1-16:0, 2-18:1) [cytoplasm] | several | - | - | -
1-phosphatidyl-1D-myo-inositol 3,5-bisphosphate (1-16:1, 2-18:1) transport, vacuolar membrane-cytoplasm | 1-phosphatidyl-1D-myo-inositol 3,5-bisphosphate (1-16:1, 2-18:1) [vacuolar membrane] ⇌ 1-phosphatidyl-1D-myo-inositol 3,5-bisphosphate (1-16:1, 2-18:1) [cytoplasm] | several | - | - | -
1-phosphatidyl-1D-myo-inositol 3,5-bisphosphate (1-18:0, 2-18:1) transport, vacuolar membrane-cytoplasm | 1-phosphatidyl-1D-myo-inositol 3,5-bisphosphate (1-18:0, 2-18:1) [vacuolar membrane] ⇌ 1-phosphatidyl-1D-myo-inositol 3,5-bisphosphate (1-18:0, 2-18:1) [cytoplasm] | several | - | - | -
1-phosphatidyl-1D-myo-inositol 3,5-bisphosphate (1-18:1, 2-18:1) transport, vacuolar membrane-cytoplasm | 1-phosphatidyl-1D-myo-inositol 3,5-bisphosphate (1-18:1, 2-18:1) [vacuolar membrane] ⇌ 1-phosphatidyl-1D-myo-inositol 3,5-bisphosphate (1-18:1, 2-18:1) [cytoplasm] | several | - | - | -